AGORA2 Enterococcus faecium HF50104, a genome-scale metabolic model of Enterococcus faecium HF50104: subsystems with one or two reactions

1. 4-oxalocrotonate tautomerase, EC 5.3.2.6
   2-Hydroxymuconate ⇌ 4-Oxalocrotonate  (cytosol)
   Genes: SQW_RS12890
2. 4-carboxymuconolactone decarboxylase, EC 4.1.1.44
   2-Carboxy-2,5-dihydro-5-oxofuran-2-acetate + H+ → 5-Oxo-4,5-dihydrofuran-2-acetate + CO2  (cytosol)
   Genes: SQW_RS13630
Subsystem: Benzoate degradation

1. acetolactate decarboxylase, EC 4.1.1.5
   (S)-2-Acetolactate + H+ → (R)-Acetoin + CO2  (cytosol)
   Genes: SQW_RS13495 or SQW_RS13390
2. acetoin dehydrogenase complex, EC 2.3.1.190
   (R)-Acetoin + CoA + NAD+ ⇌ Acetaldehyde + Acetyl-CoA + H+ + NADH  (cytosol)
Subsystem: Butanoate metabolism

1. Acetyl Coenzyme A Acp Transacylase, EC 2.3.1.38
   acyl carrier protein + Acetyl-CoA ⇌ Acetyl-ACP + CoA  (cytosol)
   Genes: SQW_RS12780 and SQW_RS12800
2. Malonyl Coenzyme A-Acp Transacylase, EC 2.3.1.85
   acyl carrier protein + Malonyl-CoA ⇌ CoA + Malonyl-[acyl-carrier protein]  (cytosol)
   Genes: SQW_RS12790 or SQW_RS05105
Subsystem: Fatty acid oxidation

1. 2 aminoethylphosphonate pyruvate transaminase, EC 2.6.1.37
   (2-Aminoethyl)phosphonate + Pyruvate → L-alanine + Phosphonoacetaldehyde  (cytosol)
   Genes: SQW_RS14115
Subsystem: Phosphonate and phosphinate metabolism

1. biotin-carboxyl-carrier-protein:carbon-dioxide ligase (ADP-forming)
   Holocarboxylase (biotin covalent bound to Lys residue of apoC) + ATP + Bicarbonate → ADP + Carboxybiotin-carboxyl-carrier protein + H+ + phosphate  (cytosol)
   Genes: SQW_RS12815 and unknown gene and SQW_RS09370 and SQW_RS12805
Subsystem: Biotin metabolism

1. Coproporphyrinogen Oxidase (O2 Required), EC 1.3.3.3
   Coproporphyrinogen III + 2 H+ + O2 → 2 CO2 + 2 H2O + Protoporphyrinogen IX  (cytosol)
   Genes: SQW_RS14280
Subsystem: Heme synthesis

1. Glucose-1-Phosphate Thymidylyltransferase, EC 2.7.7.24
   dTTP + D-Glucose 1-phosphate + H+ → dTDP-glucose(2-) + Diphosphate  (cytosol)
   Genes: SQW_RS12495
2. DTDPglucose 4, 6-Dehydratase, EC 4.2.1.46
   dTDP-glucose(2-) → dTDP-4-dehydro-6-deoxy-alpha-D-glucose(2-) + H2O  (cytosol)
   Genes: SQW_RS12565 or SQW_RS12505
Subsystem: Nucleotide sugar metabolism

1. L-Glutamate 5-Semialdehyde Dehydratase (Spontaneous)
   L-Glutamate 5-semialdehyde → 1-Pyrroline-5-carboxylate + H2O + H+  (cytosol)
2. ornithine carbamoyltransferase, EC 2.1.3.3
   Carbamoyl phosphate + Ornithine ⇌ L-citrulline + H+ + phosphate  (cytosol)
   Genes: 1157480.3.1488_21.peg
Subsystem: Urea cycle

1. B-galactosidase (Lactulose)
   H2O + Lactulose → D-Fructose + D-Galactose  (cytosol)
   Genes: 1157480.3.1584_13.peg or 1157480.3.1585_14.peg
Subsystem: Heparan sulfate degradation

1. Glutamyl-tRNA synthetase, EC 6.1.1.17
   ATP + L-glutamate + tRNA (Glu) → AMP + L-Glutamyl-tRNA(Glu) + Diphosphate  (cytosol)
   Genes: SQW_RS09675
Subsystem: tRNA Charging

1. Carboxylic Acid Dissociation, EC 4.2.1.1
   CO2 + H2O ⇌ H+ + Bicarbonate  (cytosol)
Subsystem: Miscellaneous

1. Cystathionine Gamma-Lyase, EC 4.4.1.1
   H2O + selenomethionine ⇌ 2-Oxobutanoate + Methaneselenol + Ammonium  (cytosol)
   Genes: 1157480.3.2752.peg
Subsystem: Selenoamino acid metabolism

1. isochorismatase, EC 3.3.2.1
   H2O + Isochorismate → 2,3-Dihydro-2,3-dihydroxybenzoate + Pyruvate  (cytosol)
   Genes: SQW_RS08350 or SQW_RS14995
Subsystem: Biosynthesis of siderophore group nonribosomal peptides

1. Malonate decarboxylase, EC 4.1.1.89
   Malonate + H+ → Acetate + CO2  (cytosol)
   Genes: SQW_RS05125 and unknown gene and SQW_RS05115 and unknown genes and SQW_RS05120 and SQW_RS05110
2. Peptide-methionine thioredoxin-disulfide S-oxidoreductase
   H2O + Peptide-L-methionine + Oxidized thioredoxin ⇌ Peptide-L-methionine (R)-S-oxide + Reduced thioredoxin  (cytosol)
   Genes: SQW_RS04280
Subsystem: Others

1. phosphonoacetaldehyde hydrolase, EC 3.11.1.1
   H2O + Phosphonoacetaldehyde → Acetaldehyde + phosphate  (cytosol)
   Genes: SQW_RS14110
Subsystem: Aminophosphonate metabolism

1. Inorganic Diphosphatase, EC 3.6.1.1
   H2O + Diphosphate → H+ + 2 phosphate  (cytosol)
   Genes: SQW_RS16680
Subsystem: Oxidative phosphorylation

1. RE1944, EC 2.3.1.65
   ATP + Lipoate ⇌ lipoyl-AMP(1-) + Diphosphate  (cytosol)
   Genes: SQW_RS11870
Subsystem: Lipoate metabolism

1. Superoxide Dismutase, EC 1.15.1.1
   2 H+ + 2 superoxide → Hydrogen peroxide + O2  (cytosol)
   Genes: SQW_RS12660
2. hydrogen peroxide reductase (thioredoxin), EC 1.11.1.7
   Hydrogen peroxide + Reduced thioredoxin → 2 H2O + Oxidized thioredoxin  (cytosol)
   Genes: SQW_RS07395 or SQW_RS08625
Subsystem: ROS detoxification

1. dTDP-4-dehydrorhamnose reductase, reversible, EC 1.1.1.133
   dTDP-4-dehydro-6-deoxy-L-mannose(2-) + H+ + NADPH ⇌ dTDP-L-rhamnose + NADP+  (cytosol)
   Genes: SQW_RS12510
Subsystem: Lipopolysaccharide biosynthesis

1. Thioredoxin reductase (EC 1.8.1.9)
   H+ + NADPH + Oxidized thioredoxin ⇌ NADP+ + Reduced thioredoxin  (cytosol)
   Genes: SQW_RS06855 or SQW_RS11340
Subsystem: Sulfur metabolism

1. tartronate semialdehyde reductase irreversible
   2-Hydroxy-3-oxopropanoate + H+ + NADH → D-glycerate + NAD+  (cytosol)
   Genes: SQW_RS12760
2. tartronate semialdehyde reductase, NADP, EC 1.1.1.60
   2-Hydroxy-3-oxopropanoate + H+ + NADPH ⇌ D-glycerate + NADP+  (cytosol)
   Genes: SQW_RS12760
Subsystem: Glyoxylate and dicarboxylate metabolism

1. ATP:(R)-Glycerate 3-Phosphotransferase Ec:2.7.1.31
   ATP + D-glycerate → 3-Phospho-D-glycerate + ADP + H+  (cytosol)
   Genes: SQW_RS07800 or SQW_RS09445 or SQW_RS14640
Subsystem: Unassigned